Galactose metabolism in Staphylococcus epidermidis NIHLM003
Subsystem of AGORA2 Staphylococcus epidermidis NIHLM003, a genome-scale metabolic model of Staphylococcus epidermidis NIHLM003, version 2.01. It holds 6 reactions and 11 genes.

1. 6-phospho-beta-galactosidase (6PGALSZ2i), EC 3.2.1.85
   H2O + Lactose 6-phosphate <=> 6-Phospho-D-galactose + beta D-glucose  (cytosol)
   Genes: HMPREF9976_RS04190 or lacG
   MetaNetX MNXR59466

2. galactose-6-phosphate isomerase (GAL6PI), EC 5.3.1.26
   6-Phospho-D-galactose <=> D-Tagatose 6-phosphate  (cytosol)
   Genes: HMPREF9976_RS04160 or HMPREF9976_RS04165
   MetaNetX MNXR55526

3. 2-dehydro-3-deoxy-6-phosphogalactonate aldolase (DDPGALA), EC 4.1.2.21
   2-Dehydro-3-deoxy-D-galactonate 6-phosphate <=> Glyceraldehyde 3-phosphate + Pyruvate  (cytosol)
   Genes: WP_002495172.1 or folB or HMPREF9976_RS01190
   MetaNetX MNXR55208

4. Tagatose-bisphosphate aldolase (TGBPA), EC 4.1.2.40
   D-Tagatose 1,6-biphosphate <=> Dihydroxyacetone phosphate + Glyceraldehyde 3-phosphate  (cytosol)
   Genes: HMPREF9976_RS04175
   MetaNetX MNXR51075

5. UTP-Glucose-1-Phosphate Uridylyltransferase (GALU), EC 2.7.7.9
   D-Glucose 1-phosphate + H+ + UTP <=> Diphosphate + UDPglucose  (cytosol)
   Genes: WP_001831553.1 or HMPREF9976_RS03495
   MetaNetX MNXR69105

6. UDPglucose 4-Epimerase (UDPG4E), EC 5.1.3.2
   UDPglucose <=> UDP-D-galactose(2-)  (cytosol)
   Genes: WP_002495282.1
   KEGG R00291; MetaNetX MNXR105057